One subsystem of NT5001 (franciscozorrilla/melanie_screen_GEMs), a genome-scale metabolic model of an organism or community that the file does not name: 16 reactions and 16 genes.
The model file names no subsystems; reactions are grouped by the subsystem or pathway that their identifiers have in BiGG, VMH, KEGG or MetaCyc, so a group may be only a fragment of its pathway.

- 2-Amino-4-hydroxy-6-(erythro-1,2,3-trihydroxypropyl)dihydropteridine triphosphate + 3 H2O => Dihydroneopterin + 2 H+ + 3 Phosphate in the cytosol. Alkaline phosphatase  Dihydroneopterin (EC 3.1.3.1), encoded by NZ_AP025240_1_1621.
- 7,8-Dihydrofolate + Nicotinamide adenine dinucleotide phosphate <=> Nicotinamide adenine dinucleotide phosphate - reduced + Folate in the cytosol. Dihydrofolate reductase, encoded by NZ_AP025240_1_1935.
- 2 H+ + 5forthf c => 5,10-Methenyltetrahydrofolate + Ammonium in the cytosol. Formimidoyltransferase cyclodeaminase reversible (EC 4.3.1.4), no gene assigned.
- H2O + 5,10-Methenyltetrahydrofolate <=> 10-Formyltetrahydrofolate + H+ in the cytosol. Methenyltetrahydrofolate cyclohydrolase (EC 3.5.4.9), encoded by NZ_AP025240_1_2119 or NZ_AP025240_1_3145 or NZ_AP025240_1_386.
- 10-Formyltetrahydrofolate + H2O => Formate + H+ + 5,6,7,8-Tetrahydrofolate in the cytosol. Formyltetrahydrofolate deformylase (EC 3.5.1.10), encoded by NZ_AP025240_1_3820.
- ATP + Formate + 5,6,7,8-Tetrahydrofolate => 10-Formyltetrahydrofolate + ADP + Phosphate in the cytosol. Formate-tetrahydrofolate ligase (EC 6.3.4.3), encoded by NZ_AP025240_1_2119 or NZ_AP025240_1_3145.
- L-Glutamate + 5forthf c <=> H+ + 5,6,7,8-Tetrahydrofolate + N-Formimidoyl-L-glutamate in the cytosol. Formimidoyltransferase cyclodeaminase (EC 4.3.1.4), encoded by NZ_AP025240_1_383.
- Glycine + Nicotinamide adenine dinucleotide + 5,6,7,8-Tetrahydrofolate => CO2 + 5,10-Methylenetetrahydrofolate + Nicotinamide adenine dinucleotide - reduced + Ammonium in the cytosol. Glycine Cleavage System (EC 2.1.2.10), encoded by NZ_AP025240_1_3150 or (NZ_AP025240_1_1211 and NZ_AP025240_1_3150) or (NZ_AP025240_1_1211 and NZ_AP025240_1_3786) or (NZ_AP025240_1_1211 and NZ_AP025240_1_1549 and NZ_AP025240_1_3150) or (NZ_AP025240_1_1211 and NZ_AP025240_1_1549 and NZ_AP025240_1_3786).
- 5,10-Methylenetetrahydrofolate + Nicotinamide adenine dinucleotide phosphate <=> 5,10-Methenyltetrahydrofolate + Nicotinamide adenine dinucleotide phosphate - reduced in the cytosol. Methylenetetrahydrofolate dehydrogenase (NADP) (EC 1.5.1.5), encoded by NZ_AP025240_1_2119.
- H2O + 5,10-Methenyltetrahydrofolate => 5-Formyltetrahydrofolate + H+ in the cytosol. Tetrahydrofolate aminomethyltransferase (EC 2.1.2.10), encoded by NZ_AP025240_1_3419.
- 5-Formyltetrahydrofolate + ATP => ADP + 5,10-Methenyltetrahydrofolate + Phosphate in the cytosol. 5 formethyltetrahydrofolate cyclo ligase (EC 6.3.3.2), encoded by NZ_AP025240_1_2615.
- 5-Formyltetrahydrofolate + L-Glutamate + H+ => 5,6,7,8-Tetrahydrofolate + N-Formyl-L-glutamate in the cytosol. 5-Formyltetrahydrofolate (EC 2.1.2.5), encoded by NZ_AP025240_1_383.
- 2 H+ + 5,10-Methylenetetrahydrofolate + Nicotinamide adenine dinucleotide phosphate - reduced => 5-Methyltetrahydrofolate + Nicotinamide adenine dinucleotide phosphate in the cytosol. 5 10 methylenetetrahydrofolatereductase  NADPH (EC 1.5.1.20), encoded by NZ_AP025240_1_3223.
- Glycolaldehyde + H2O + Nicotinamide adenine dinucleotide => Glycolate + 2 H+ + Nicotinamide adenine dinucleotide - reduced in the cytosol. Glycolaldehyde dehydrogenase (EC 1.2.1.21), encoded by NZ_AP025240_1_1775.
- ATP + 2 Amino 4 hydroxy 6 hydroxymethyl 7 8 dihydropteridine => AMP + H+ + 2 Amino 4 hydroxy 6 hydroxymethyl 7 8 dihydropteridine diphosphate C7H8N5O8P2 in the cytosol. 2-amino-4-hydroxy-6-hydroxymethyldihydropteridine diphosphokinase, no gene assigned.
- 4-Aminobenzoate + 2 Amino 4 hydroxy 6 hydroxymethyl 7 8 dihydropteridine diphosphate C7H8N5O8P2 => Dihydropteroate + Diphosphate in the cytosol. Dihydropteroate synthase (EC 2.5.1.15), encoded by NZ_AP025240_1_562.

Genes: NZ_AP025240_1_1621, NZ_AP025240_1_1935, NZ_AP025240_1_562, NZ_AP025240_1_2615, NZ_AP025240_1_3820, NZ_AP025240_1_2119, NZ_AP025240_1_3145, NZ_AP025240_1_1775, NZ_AP025240_1_383, NZ_AP025240_1_3150, NZ_AP025240_1_1211, NZ_AP025240_1_3786, NZ_AP025240_1_1549, NZ_AP025240_1_386, NZ_AP025240_1_3223, NZ_AP025240_1_3419

Subsystem: Folate Metabolism